# Cardiolipin Biosynthesis CL(14:0/20:3(11Z,14Z,17Z)/22:5(7Z,10Z,13Z,16Z,19Z)/16:0) (SMP0202019)

Organism: Homo sapiens
Category: Metabolic

## Summary
Cardiolipin (CL) is an important component of the inner mitochondrial membrane where it constitutes about 20% of the total lipid composition. It is essential for the optimal function of numerous enzymes that are involved in mitochondrial energy metabolism (Wikipedia). Cardiolipin biosynthesis occurs mainly in the mitochondria, but there also exists an alternative synthesis route for CDP-diacylglycerol that takes place in the endoplasmic reticulum. This second route may supplement this pathway. All membrane-localized enzymes are coloured dark green in the image. First, dihydroxyacetone phosphate (or glycerone phosphate) from glycolysis is used by the cytosolic enzyme glycerol-3-phosphate dehydrogenase [NAD(+)] to synthesize sn-glycerol 3-phosphate. Second, the mitochondrial outer membrane enzyme glycerol-3-phosphate acyltransferase esterifies an acyl-group to the sn-1 position of sn-glycerol 3-phosphate to form 1-acyl-sn-glycerol 3-phosphate (lysophosphatidic acid or LPA). Third, the enzyme 1-acyl-sn-glycerol-3-phosphate acyltransferase converts LPA into phosphatidic acid (PA or 1,2-diacyl-sn-glycerol 3-phosphate) by esterifying an acyl-group to the sn-2 position of the glycerol backbone. PA is then transferred to the inner mitochondrial membrane to continue cardiolipin synthesis. Fourth, magnesium-dependent phosphatidate cytidylyltransferase catalyzes the conversion of PA into CDP-diacylglycerol. Fifth, CDP-diacylglycerol--glycerol-3-phosphate 3-phosphatidyltransferase synthesizes phosphatidylglycerophosphate (PGP). Sixth, phosphatidylglycerophosphatase and protein-tyrosine phosphatase dephosphorylates PGP to form phosphatidylglycerol (PG). Last, cardiolipin synthase catalyzes the synthesis of cardiolipin by transferring a phosphatidyl group from a second CDP-diacylglycerol to PG. It requires a divalent metal cation cofactor.

## Proteins
Glycerol-3-phosphate dehydrogenase [NAD(+)], cytoplasmic (GPD1, P21695); 1-Acyl-sn-glycerol-3-phosphate acyltransferase epsilon (AGPAT5, Q9NUQ2); Phosphatidate cytidylyltransferase 2 (CDS2, O95674); CDP-diacylglycerol--glycerol-3-phosphate 3-phosphatidyltransferase, mitochondrial (PGS1, Q32NB8); Phosphatidylglycerophosphatase and protein-tyrosine phosphatase 1 (PTPMT1, Q8WUK0); Cardiolipin synthase (CRLS1, Q9UJA2); Glycerol-3-phosphate acyltransferase

## Genes in the diagram
GPAM

## Metabolites
CDP-DG(22:5(7Z,10Z,13Z,16Z,19Z)/16:0); Coenzyme A; Cytidine monophosphate; Cytidine triphosphate; Dihydroxyacetone phosphate; Eicosatrienoyl-CoA; Glycerol 3-phosphate; Hydrogen Ion; LysoPA(14:0/0:0); NAD; NADH; PG(16:0/16:0); Phosphate; Pyrophosphate; Tetradecanoyl-CoA ; Water

## Reactions among these elements
1. Dihydroxyacetone phosphate + NADH => Glycerol 3-phosphate + NAD; catalysed by Glycerol-3-phosphate dehydrogenase [NAD(+)], cytoplasmic (GPD1)
2. Tetradecanoyl-CoA  + Glycerol 3-phosphate => Coenzyme A + LysoPA(14:0/0:0); catalysed by Glycerol-3-phosphate acyltransferase (GPAM), glycerol-3-phosphate acyltransferase

## References
PMID 16678169, PMID 21173190, PMID 22409430, PMID 16460752, PMID 24549054, PMID 7772607, PMID 14702039, PMID 17974005